iYL1228 strain model KP12781: tRNA charging
Organism: Klebsiella pneumoniae strain KP12781
21 reactions and 22 genes.

1. Arginyl-tRNA synthetase, EC 6.1.1.19
   L-Arginine + ATP C10H12N5O13P3 + TRNA(Arg) → AMP C10H12N5O7P + L-Arginyl-tRNA(Arg) + Diphosphate  (cytosol)
   Genes: argS

2. Asparaginyl-tRNA synthetase, EC 6.1.1.22
   L-Asparagine + ATP C10H12N5O13P3 + TRNA Asn C10H17O10PR2 → AMP C10H12N5O7P + L-Asparaginyl-tRNA(Asn) + Diphosphate  (cytosol)
   Genes: asnS

3. Aspartyl-tRNA synthetase, EC 6.1.1.12, 6.1.1.23
   L-Aspartate + ATP C10H12N5O13P3 + TRNA(Asp) → AMP C10H12N5O7P + L-Aspartyl-tRNA(Asp) + Diphosphate  (cytosol)
   Genes: aspS

4. Cysteinyl-tRNA synthetase, EC 6.1.1.15, 6.1.1.16
   ATP C10H12N5O13P3 + L-Cysteine + TRNA(Cys) → AMP C10H12N5O7P + L-Cysteinyl-tRNA(Cys) + Diphosphate  (cytosol)
   Genes: cysS

5. Glutaminyl-tRNA synthetase, EC 6.1.1.18
   ATP C10H12N5O13P3 + L-Glutamine + TRNA(Gln) → AMP C10H12N5O7P + L-Glutaminyl-tRNA(Gln) + Diphosphate  (cytosol)
   Genes: glnS

6. Glycyl-tRNA synthetase, EC 6.1.1.14
   ATP C10H12N5O13P3 + Glycine + TRNA(Gly) → AMP C10H12N5O7P + Glycyl-tRNA(Gly) + Diphosphate  (cytosol)
   Genes: glyS and glyQ

7. Histidyl-tRNA synthetase, EC 6.1.1.21
   ATP C10H12N5O13P3 + L-Histidine + TRNA(His) → AMP C10H12N5O7P + L-Histidyl-tRNA(His) + Diphosphate  (cytosol)
   Genes: hisS

8. Isoleucyl-tRNA synthetase, EC 6.1.1.5
   ATP C10H12N5O13P3 + L-Isoleucine + TRNA(Ile) → AMP C10H12N5O7P + L-Isoleucyl-tRNA(Ile) + Diphosphate  (cytosol)
   Genes: ileS

9. Leucyl-tRNA synthetase, EC 6.1.1.4
   ATP C10H12N5O13P3 + L-Leucine + TRNA(Leu) → AMP C10H12N5O7P + L-Leucyl-tRNA(Leu) + Diphosphate  (cytosol)
   Genes: leuS

10. Lysyl-tRNA synthetase, EC 6.1.1.6
   ATP C10H12N5O13P3 + L-Lysine + TRNA(Lys) → AMP C10H12N5O7P + L-Lysine-tRNA (Lys) + Diphosphate  (cytosol)
   Genes: lysS or lysS

11. Methionyl-tRNA synthetase, EC 6.1.1.10
   ATP C10H12N5O13P3 + L-Methionine + TRNA(Met) → AMP C10H12N5O7P + L-Methionyl-tRNA (Met) + Diphosphate  (cytosol)
   Genes: metG

12. Methionyl-tRNA formyltransferase, EC 2.1.2.9
   10-Formyltetrahydrofolate + L-Methionyl-tRNA (Met) → N-Formylmethionyl-tRNA + H+ + 5,6,7,8-Tetrahydrofolate  (cytosol)
   Genes: fmt

13. Phenylalanyl-tRNA synthetase, EC 6.1.1.20
   ATP C10H12N5O13P3 + L-Phenylalanine + TRNA(Phe) → AMP C10H12N5O7P + L-Phenylalanyl-tRNA(Phe) + Diphosphate  (cytosol)
   Genes: pheT and pheS

14. Prolyl-tRNA synthetase, EC 6.1.1.15
   ATP C10H12N5O13P3 + L-Proline + TRNA(Pro) → AMP C10H12N5O7P + Diphosphate + L-Prolyl-tRNA(Pro)  (cytosol)
   Genes: proS

15. Seryl-tRNA synthetase, EC 6.1.1.11
   ATP C10H12N5O13P3 + L-Serine + TRNA(Ser) → AMP C10H12N5O7P + Diphosphate + L-Seryl-tRNA(Ser)  (cytosol)
   Genes: serS

16. Seryl-tRNA synthetase (selenocystein), EC 6.1.1.11
   ATP C10H12N5O13P3 + L-Serine + TRNA(SeCys) → AMP C10H12N5O7P + Diphosphate + L-Seryl-tRNA(Sec)  (cytosol)
   Genes: serS

17. Selenocysteine synthase, EC 2.9.1.1
   Selenophosphate + L-Seryl-tRNA(Sec) → H+ + Phosphate + L-Selenocysteinyl-tRNA(Sec)  (cytosol)
   Genes: selA

18. Threonyl-tRNA synthetase, EC 6.1.1.3
   ATP C10H12N5O13P3 + L-Threonine + TRNA(Thr) → AMP C10H12N5O7P + Diphosphate + L-Threonyl-tRNA(Thr)  (cytosol)
   Genes: thrS

19. Tryptophanyl-tRNA synthetase, EC 6.1.1.2
   ATP C10H12N5O13P3 + TRNA(Trp) + L-Tryptophan → AMP C10H12N5O7P + Diphosphate + L-Tryptophanyl-tRNA(Trp)  (cytosol)
   Genes: trpS

20. Tyrosyl-tRNA synthetase, EC 6.1.1.1
   ATP C10H12N5O13P3 + TRNA(Tyr) + L-Tyrosine → AMP C10H12N5O7P + Diphosphate + L-Tyrosyl-tRNA(Tyr)  (cytosol)
   Genes: tyrS

21. Valyl-tRNA synthetase, EC 6.1.1.9
   ATP C10H12N5O13P3 + TRNA(Val) + L-Valine → AMP C10H12N5O7P + Diphosphate + L-Valyl-tRNA(Val)  (cytosol)
   Genes: valS